One subsystem of SRR9275485.asm1 (Gibbons-Lab/2021_microbiome_course_data), a genome-scale metabolic model of an organism or community that the file does not name: 5 reactions and 5 genes.
The model file names no subsystems; reactions are grouped by the subsystem or pathway that their identifiers have in BiGG, VMH, KEGG or MetaCyc, so a group may be only a fragment of its pathway.

1. Dihydropyrimidinase (5,6-dihydrouracil), EC 3.5.2.2
   5,6-dihydrouracil + H2O => N-Carbamoyl-beta-alanine + H+  (cytosol)
   Genes: k141_103_45 or k141_28_94
   Rhea 16121, 16122; KEGG R02269; MetaNetX MNXR97432

2. Dihydropyrimidinase (dihydrothymine), EC 3.5.2.2
   5,6-Dihydrothymine + H2O => 3-Ureidoisobutyrate + H+  (cytosol)
   Genes: k141_103_45
   Rhea 37335, 37336; MetaNetX MNXR97433

3. Beta-ureidopropionase (D-3-amino-isobutanoate forming)
   3-Ureidoisobutyrate + H2O + 2 H+ => D-3-Amino-isobutanoate + CO2 + Ammonium  (cytosol)
   Genes: k141_106_20
   MetaNetX MNXR96346

4. Dihydrouracil dehydrogenase (NADP), EC 1.3.1.2
   5,6-dihydrouracil + NADP+ <=> H+ + NADPH + Uracil  (cytosol)
   Genes: k141_13_78 or (k141_13_78 and k141_5_5)
   Rhea 18093, 18094; KEGG R00978; MetaNetX MNXR97814

5. Dihydrothymin dehydrogenase (NADP), EC 1.3.1.2
   5,6-Dihydrothymine + NADP+ <=> H+ + NADPH + Thymine  (cytosol)
   Genes: k141_13_78 or (k141_13_78 and k141_5_5)
   MetaNetX MNXR97815

Subsystem: Pyrimidine catabolism